Ubiquinone and other terpenoid-quinone biosynthesis in Mycolicibacterium neoaurum VKM Ac-1815D
Subsystem of KBase model GCF_000317305.3, a genome-scale metabolic model of Mycolicibacterium neoaurum VKM Ac-1815D. It holds 16 reactions and 14 genes.
The model file names no subsystems; reactions are grouped by the subsystem or pathway that their identifiers have in BiGG, VMH, KEGG or MetaCyc, so a group may be only a fragment of its pathway.

1. L-Tyrosine:2-oxoglutarate aminotransferase (rxn00527_c0), EC 2.6.1.1, 2.6.1.5, 2.6.1.57
   2-Oxoglutarate + L-Tyrosine <=> L-Glutamate + p-hydroxyphenylpyruvate  (cytosol)
   Genes: (D174_RS06070 and D174_RS12625 and D174_RS00320 and D174_RS04235) or (D174_RS00220 and D174_RS13655)

2. Chorismate hydroxymutase (rxn01258_c0), EC 5.4.4.2, 5.4.99.6
   Chorismate <=> Isochorismate  (cytosol)
   Genes: D174_RS08525

3. 2-succinyl-5-enolpyruvyl-6-hydroxy-3-cyclohexene-1-carboxylate synthase (rxn11702_c0), EC 2.2.1.9
   2-Oxoglutarate + H+ + Isochorismate => CO2 + 2-Succinyl-5-enolpyruvyl-6-hydroxy-3-cyclohexene-1-carboxylate  (cytosol)
   Genes: D174_RS05765

4. 2-succinyl-6-hydroxy-2,4-cyclohexadiene-1-carboxylate synthase (rxn11703_c0), EC 4.2.99.20
   2-Succinyl-5-enolpyruvyl-6-hydroxy-3-cyclohexene-1-carboxylate => Pyruvate + SHCHC  (cytosol)
   Genes: D174_RS05760

5. (1R,6R)-6-hydroxy-2-succinylcyclohexa-2,4-diene-1-carboxylate hydrolyase (2-succinylbenzoate-forming) (rxn02832_c0), EC 4.2.1.113
   SHCHC => H2O + Succinylbenzoate  (cytosol)
   Genes: D174_RS14920 and D174_RS05740

6. O-Succinylbenzoate:CoA ligase (AMP-forming) (rxn02831_c0), EC 6.2.1.26
   ATP + CoA + Succinylbenzoate => PPi + AMP + H+ + Succinylbenzoyl-CoA  (cytosol)
   Genes: D174_RS05585

7. O-Succinylbenzoyl-CoA 1,4-dihydroxy-2-naphthoate-lyase (rxn02898_c0), EC 4.1.3.36
   Succinylbenzoyl-CoA => CoA + 1-4-Dihydroxy-2-naphthoate  (cytosol)
   Genes: D174_RS05690

8. 4-(2-carboxyphenyl)-4-oxobutanoyl-CoA dehydratase (cyclizing) (rxn05024_c0), EC 4.1.3.36
   H+ + Succinylbenzoyl-CoA => H2O + 1,4-Dihydroxy-2-naphthoyl-CoA  (cytosol)
   Genes: D174_RS05690

9. rxn03397_c0, EC 2.1.1.201
   S-Adenosyl-L-methionine + 2-Octaprenyl-6-methoxy-1,4-benzoquinone => S-Adenosyl-homocysteine + H+ + 2-Octaprenyl-3-methyl-6-methoxy-1,4-benzoquinone  (cytosol)

10. 2-Octaprenyl-3-methyl-6-methoxy-1,4-benzoquinone ,NADPH2:oxygen oxidoreductase (rxn04139_c0), EC 1.14.13.-
   NADPH + O2 + H+ + 2-Octaprenyl-3-methyl-6-methoxy-1,4-benzoquinone => H2O + NADP + 2-Octaprenyl-3-methyl-5-hydroxy-6-methoxy-1,4-benzoquinone  (cytosol)

11. 3-demethylubiquinone-9 3-o-methyltransferase (rxn11946_c0), EC 2.1.1.64
   S-Adenosyl-L-methionine + 2-Octaprenyl-3-methyl-5-hydroxy-6-methoxy-1,4-benzoquinone => S-Adenosyl-homocysteine + H+ + Ubiquinone-8  (cytosol)

12. chorismate pyruvate-lyase (4-hydroxybenzoate-forming) (rxn00966_c0), EC 4.1.3.40
   Chorismate => Pyruvate + 4-Hydroxybenzoate  (cytosol)

13. all-trans-octaprenyl-diphosphate:4-hydroxybenzoate 3-octaprenyltransferase (rxn03893_c0), EC 2.5.1.-, 2.5.1.39
   4-Hydroxybenzoate + Farnesylfarnesylgeraniol => PPi + H+ + 3-Octaprenyl-4-hydroxybenzoate  (cytosol)

14. 3-octaprenyl-4-hydroxybenzoate carboxy-lyase (rxn03393_c0), EC 4.1.1.-
   H+ + 3-Octaprenyl-4-hydroxybenzoate => CO2 + 2-Octaprenylphenol  (cytosol)

15. rxn03394 (rxn03394_c0), EC 1.14.13.-
   NADPH + O2 + H+ + 2-Octaprenylphenol => H2O + NADP + 2-Octaprenyl-6-hydroxyphenol  (cytosol)
   Genes: D174_RS10050

16. S-adenosyl-L-methionine:3-(all-trans-octaprenyl)benzene-1,2-diol 2-O-methyltransferase (rxn03395_c0), EC 2.1.1.222
   S-Adenosyl-L-methionine + 2-Octaprenyl-6-hydroxyphenol => S-Adenosyl-homocysteine + H+ + 2-Octaprenyl-6-methoxyphenol  (cytosol)

Genes: D174_RS05690, D174_RS05760, D174_RS06070, D174_RS12625, D174_RS00320, D174_RS04235, D174_RS00220, D174_RS13655, D174_RS05765, D174_RS10050, D174_RS05585, D174_RS08525, D174_RS14920, D174_RS05740